Pathway: Teichoic acid biosynthesis - Bradyrhizobium sp. Ash2021
KEGG pathway braa00552
Organism: Bradyrhizobium sp. Ash2021 (Prokaryotes > Bacteria > Alphaproteobacteria > Bradyrhizobium)
Genes are placed on KEGG's reference pathway by orthology. The organism may not use every step.
Only part of this genome's gene assignments is listed here.
Class: Metabolism > Glycan biosynthesis and metabolism

Reactions
  di-trans,poly-cis-Undecaprenyl diphosphate => di-trans,poly-cis-Undecaprenyl phosphate. di-trans,poly-cis-Undecaprenyl diphosphate + H2O <=> di-trans,poly-cis-Undecaprenyl phosphate + Orthophosphate (R05627, EC 3.6.1.27). Catalysed by undecaprenyl-diphosphatase: NL528_00615.
  N-Acetyl-alpha-D-glucosaminyl-diphospho-ditrans,octacis-undecaprenol + UDP-N-acetyl-D-mannosamine => N-Acetyl-beta-D-mannosaminyl-(1->4)-N-acetyl-alpha-D-glucosaminyl-diphospho-ditrans,octacis-undecaprenol. UDP-N-acetyl-D-mannosamine + N-Acetyl-alpha-D-glucosaminyl-diphospho-ditrans,octacis-undecaprenol <=> N-Acetyl-beta-D-mannosaminyl-(1->4)-N-acetyl-alpha-D-glucosaminyl-diphospho-ditrans,octacis-undecaprenol + UDP (R06129, EC 2.4.1.187). Catalysed by N-acetylglucosaminyldiphosphoundecaprenol N-acetyl-beta-D-mannosaminyltransferase: NL528_09580.
